Fischerella-sp-NIES-3754 (paromita98/RECONSTRUCTION-OF-GENOME-SCALE-METABOLIC-MODEL): dipicolinate biosynthesis
Organism: an organism or community that the file does not name
3 reactions and 3 genes.

1. ATP:L-aspartate 4-phosphotransferase (rxn00337_c0), EC 2.7.2.4
   ATP + L-Aspartate ⇌ ADP + 4-Phospho-L-aspartate  (cytosol)
   Genes: NZ_AP017305_1_2913479_2914735

2. L-Aspartate-4-semialdehyde:NADP+ oxidoreductase (phosphorylating) (rxn01643_c0), EC 1.2.1.11
   Phosphate + NADP + L-Aspartate4-semialdehyde ⇌ H+ + NADPH + 4-Phospho-L-aspartate  (cytosol)
   Genes: NZ_AP017305_1_1489465_1490454

3. L-Aspartate-4-semialdehyde hydro-lyase (adding pyruvate and cyclizing) (rxn01644_c0), EC 4.3.3.7, 4.2.1.52
   Pyruvate + L-Aspartate4-semialdehyde → H2O + H+ + (2S,4S)-4-Hydroxy-2,3,4,5-tetrahydrodipicolinate  (cytosol)
   Genes: NZ_AP017305_1_1490636_1491466